Fluorobenzoate degradation in Eisenbergiella tayi
Subsystem of 1432052.3 (emmamglass/ProbioticsAndWomensHealth), a genome-scale metabolic model of Eisenbergiella tayi. It holds 3 reactions and 2 genes.
The model file names no subsystems; reactions are grouped by the subsystem or pathway that their identifiers have in BiGG, VMH, KEGG or MetaCyc, so a group may be only a fragment of its pathway.
Identifiers like plp:Ple7327_4455 are KEGG genes, often of other species, which seem to stand in for this genome's matching genes.

reaction | equation | compartment | EC | gene rule | PMID
rxn07908_c: 5-fluoromuconolactone lactonohydrolase | 5-Fluoromuconolactone + H2O ⇌ F- + 2 H+ + Maleylacetate | cytosol | 3.1.1.45 | plp:Ple7327_4455 | -
rxn07909_c: 4-fluoromuconolactone lactonohydrolase | 4-Fluoromuconolactone + H2O ⇌ 2 H+ + F- + Maleylacetate | cytosol | 3.1.1.45 | plp:Ple7327_4455 | -
rxn07904_c: 4-fluoromuconolactone lyase (decyclizing) | 4-Fluoromuconolactone → 3-Fluoro-cis,cis-muconate + H+ | cytosol | 5.5.1.1 | psuu:Psuf_018500 | -

Genes: plp:Ple7327_4455, psuu:Psuf_018500